Pathway: Biosynthesis of secondary metabolites - Campylobacter jejuni subsp. jejuni NCTC 11168 = ATCC 700819 (part 1 of 2)
KEGG pathway cje01110
Organism: Campylobacter jejuni subsp. jejuni NCTC 11168 = ATCC 700819 (Prokaryotes > Bacteria > Campylobacterota > Campylobacter)
Genes are placed on KEGG's reference pathway by orthology. The organism may not use every step.
Class: Pathway map

Valine/isoleucine biosynthesis, pyruvate => valine / 2-oxobutanoate => isoleucine (module M00019, complete in this genome):
1) Pyruvate <=> (S)-2-Acetolactate. (S)-2-Acetolactate + CO2 <=> 2 Pyruvate (R00226, EC 2.2.1.6). Catalysed by acetolactate synthase I/II/III large subunit: ilvI (Cj0574); acetolactate synthase I/III small subunit: ilvH (Cj0575).
2) (S)-2-Acetolactate <=> 3-Hydroxy-3-methyl-2-oxobutanoic acid (R05071, EC 1.1.1.86). Catalysed by ketol-acid reductoisomerase: ilvC (Cj0632).
3) 3-Hydroxy-3-methyl-2-oxobutanoic acid <=> (R)-2,3-Dihydroxy-3-methylbutanoate. (R)-2,3-Dihydroxy-3-methylbutanoate + NADP+ <=> 3-Hydroxy-3-methyl-2-oxobutanoic acid + NADPH + H+ (R04440, EC 1.1.1.86). Catalysed by ketol-acid reductoisomerase: ilvC.
  Alternative to steps 2-3: (S)-2-Acetolactate => (R)-2,3-Dihydroxy-3-methylbutanoate. (R)-2,3-Dihydroxy-3-methylbutanoate + NADP+ <=> (S)-2-Acetolactate + NADPH + H+ (R04439, EC 1.1.1.86). Catalysed by ketol-acid reductoisomerase: ilvC.
4) (R)-2,3-Dihydroxy-3-methylbutanoate <=> 3-Methyl-2-oxobutanoic acid. (R)-2,3-Dihydroxy-3-methylbutanoate <=> 3-Methyl-2-oxobutanoic acid + H2O (R04441, EC 4.2.1.9). Catalysed by dihydroxy-acid dehydratase: ilvD (Cj0013).
5) 3-Methyl-2-oxobutanoic acid <=> L-Valine. L-Valine + 2-Oxoglutarate <=> 3-Methyl-2-oxobutanoic acid + L-Glutamate (R01214, EC 2.6.1.42). Catalysed by branched-chain amino acid aminotransferase: ilvE (Cj0269c).
6) New starting compound: 2-Oxobutanoate <=> (S)-2-Aceto-2-hydroxybutanoate. Pyruvate + 2-Oxobutanoate <=> (S)-2-Aceto-2-hydroxybutanoate + CO2 (R08648, EC 2.2.1.6). Catalysed by acetolactate synthase I/II/III large subunit: ilvI; acetolactate synthase I/III small subunit: ilvH.
7) (S)-2-Aceto-2-hydroxybutanoate <=> (R)-3-Hydroxy-3-methyl-2-oxopentanoate (R05069, EC 1.1.1.86). Catalysed by ketol-acid reductoisomerase: ilvC.
8) (R)-3-Hydroxy-3-methyl-2-oxopentanoate <=> (R)-2,3-Dihydroxy-3-methylpentanoate. (R)-2,3-Dihydroxy-3-methylpentanoate + NADP+ <=> (R)-3-Hydroxy-3-methyl-2-oxopentanoate + NADPH + H+ (R05068, EC 1.1.1.86). Catalysed by ketol-acid reductoisomerase: ilvC.
9) (R)-2,3-Dihydroxy-3-methylpentanoate <=> (S)-3-Methyl-2-oxopentanoic acid. (R)-2,3-Dihydroxy-3-methylpentanoate <=> (S)-3-Methyl-2-oxopentanoic acid + H2O (R05070, EC 4.2.1.9). Catalysed by dihydroxy-acid dehydratase: ilvD.
10) (S)-3-Methyl-2-oxopentanoic acid <=> L-Isoleucine. L-Isoleucine + 2-Oxoglutarate <=> (S)-3-Methyl-2-oxopentanoic acid + L-Glutamate (R02199, EC 2.6.1.42). Catalysed by branched-chain amino acid aminotransferase: ilvE.

Histidine biosynthesis, PRPP => histidine (module M00026, complete in this genome):
1) 5-Phospho-alpha-D-ribose 1-diphosphate <=> 1-(5-Phospho-D-ribosyl)-ATP. 1-(5-Phospho-D-ribosyl)-ATP + Diphosphate <=> ATP + 5-Phospho-alpha-D-ribose 1-diphosphate (R01071, EC 2.4.2.17). Catalysed by ATP phosphoribosyltransferase: hisG (Cj1597).
2) 1-(5-Phospho-D-ribosyl)-ATP <=> Phosphoribosyl-AMP. 1-(5-Phospho-D-ribosyl)-ATP + H2O <=> Phosphoribosyl-AMP + Diphosphate (R04035, EC 3.6.1.31). Catalysed by phosphoribosyl-AMP cyclohydrolase / phosphoribosyl-ATP pyrophosphohydrolase: hisI (Cj1604).
3) Phosphoribosyl-AMP <=> 5-(5-Phospho-D-ribosylaminoformimino)-1-(5-phosphoribosyl)-imidazole-4-carboxamide. Phosphoribosyl-AMP + H2O <=> 5-(5-Phospho-D-ribosylaminoformimino)-1-(5-phosphoribosyl)-imidazole-4-carboxamide (R04037, EC 3.5.4.19). Catalysed by phosphoribosyl-AMP cyclohydrolase / phosphoribosyl-ATP pyrophosphohydrolase: hisI.
4) 5-(5-Phospho-D-ribosylaminoformimino)-1-(5-phosphoribosyl)-imidazole-4-carboxamide <=> N-(5'-Phospho-D-1'-ribulosylformimino)-5-amino-1-(5''-phospho-D-ribosyl)-4-imidazolecarboxamide (R04640, EC 5.3.1.16). Catalysed by phosphoribosylformimino-5-aminoimidazole carboxamide ribotide isomerase: hisA (Cj1601).
5) N-(5'-Phospho-D-1'-ribulosylformimino)-5-amino-1-(5''-phospho-D-ribosyl)-4-imidazolecarboxamide <=> D-erythro-1-(Imidazol-4-yl)glycerol 3-phosphate. N-(5'-Phospho-D-1'-ribulosylformimino)-5-amino-1-(5''-phospho-D-ribosyl)-4-imidazolecarboxamide + L-Glutamine <=> D-erythro-1-(Imidazol-4-yl)glycerol 3-phosphate + 1-(5'-Phosphoribosyl)-5-amino-4-imidazolecarboxamide + L-Glutamate (R04558, EC 4.3.2.10). Catalysed by imidazole glycerol-phosphate synthase subunit HisF: hisF (Cj1314c), hisF (Cj1603); imidazole glycerol-phosphate synthase subunit HisH: hisH (Cj1315c), hisH (Cj1600).
6) D-erythro-1-(Imidazol-4-yl)glycerol 3-phosphate <=> 3-(Imidazol-4-yl)-2-oxopropyl phosphate. D-erythro-1-(Imidazol-4-yl)glycerol 3-phosphate <=> 3-(Imidazol-4-yl)-2-oxopropyl phosphate + H2O (R03457, EC 4.2.1.19). Catalysed by imidazoleglycerol-phosphate dehydratase / histidinol-phosphatase: hisB (Cj1599).
7) 3-(Imidazol-4-yl)-2-oxopropyl phosphate <=> L-Histidinol phosphate. L-Histidinol phosphate + 2-Oxoglutarate <=> 3-(Imidazol-4-yl)-2-oxopropyl phosphate + L-Glutamate (R03243, EC 2.6.1.9). Catalysed by histidinol-phosphate aminotransferase: hisC (Cj0317), Cj1437c.
8) L-Histidinol phosphate <=> L-Histidinol. L-Histidinol phosphate + H2O <=> L-Histidinol + Orthophosphate (R03013, EC 3.1.3.15). Catalysed by imidazoleglycerol-phosphate dehydratase / histidinol-phosphatase: hisB.
9) L-Histidinol <=> L-Histidinal. L-Histidinol + NAD+ <=> L-Histidinal + NADH + H+ (R03012, EC 1.1.1.23). Catalysed by histidinol dehydrogenase: hisD (Cj1598).
10) L-Histidinal <=> L-Histidine. L-Histidinal + H2O + NAD+ <=> L-Histidine + NADH + H+ (R01163, EC 1.1.1.23). Catalysed by histidinol dehydrogenase: hisD.

Heme biosynthesis, plants and bacteria, glutamate => heme (module M00121, complete in this genome):
1) L-Glutamate <=> L-Glutamyl-tRNA(Glu). tRNA(Glu) + L-Glutamate + ATP <=> L-Glutamyl-tRNA(Glu) + Diphosphate + AMP (R05578, EC 6.1.1.17). Catalysed by glutamyl-tRNA synthetase: gltX (Cj0845c), gltX (Cj1288c).
2) L-Glutamyl-tRNA(Glu) <=> (S)-4-Amino-5-oxopentanoate. L-Glutamyl-tRNA(Glu) + NADPH + H+ <=> (S)-4-Amino-5-oxopentanoate + tRNA(Glu) + NADP+ (R04109, EC 1.2.1.70). Catalysed by glutamyl-tRNA reductase: hemA (Cj0542).
3) (S)-4-Amino-5-oxopentanoate <=> 5-Aminolevulinate. 5-Aminolevulinate <=> (S)-4-Amino-5-oxopentanoate (R02272, EC 5.4.3.8). Catalysed by glutamate-1-semialdehyde 2,1-aminomutase: hemL (Cj0853c).
4) 5-Aminolevulinate <=> Porphobilinogen. 2 5-Aminolevulinate <=> Porphobilinogen + 2 H2O (R00036, EC 4.2.1.24). Catalysed by porphobilinogen synthase: hemB (Cj0995c).
5) Porphobilinogen <=> Hydroxymethylbilane. 4 Porphobilinogen + H2O <=> Hydroxymethylbilane + 4 Ammonia (R00084, EC 2.5.1.61). Catalysed by hydroxymethylbilane synthase: hemC (Cj0545).
6) Hydroxymethylbilane <=> Uroporphyrinogen III. Hydroxymethylbilane <=> Uroporphyrinogen III + H2O (R03165, EC 4.2.1.75). Catalysed by uroporphyrinogen-III synthase: hemD (Cj1080c).
7) Uroporphyrinogen III <=> Coproporphyrinogen III. Uroporphyrinogen III <=> Coproporphyrinogen III + 4 CO2 (R03197, EC 4.1.1.37). Catalysed by uroporphyrinogen decarboxylase: hemE (Cj1243).
8) Coproporphyrinogen III <=> Protoporphyrinogen IX. Coproporphyrinogen III + 2 S-Adenosyl-L-methionine <=> Protoporphyrinogen IX + 2 CO2 + 2 L-Methionine + 2 5'-Deoxyadenosine (R06895, EC 1.3.98.3). Catalysed by oxygen-independent coproporphyrinogen III oxidase: hemN (Cj0992c).
9) Protoporphyrinogen IX => Protoporphyrin. Protoporphyrinogen IX + 3 Acceptor <=> Protoporphyrin + 3 Reduced acceptor (R12605, EC 1.3.99.-). Catalysed by protoporphyrinogen IX oxidase: Cj0362.
10) Protoporphyrin <=> Heme. Protoporphyrin + Fe2+ <=> Heme + 2 H+ (R00310, EC 4.98.1.1). Catalysed by protoporphyrin/coproporphyrin ferrochelatase: hemH (Cj0503c).

Shikimate pathway, phosphoenolpyruvate + erythrose-4P => chorismate (module M00022, complete in this genome):
1) Phosphoenolpyruvate + D-Erythrose 4-phosphate <=> 2-Dehydro-3-deoxy-D-arabino-heptonate 7-phosphate. Phosphoenolpyruvate + D-Erythrose 4-phosphate + H2O <=> 2-Dehydro-3-deoxy-D-arabino-heptonate 7-phosphate + Orthophosphate (R01826, EC 2.5.1.54). Catalysed by 3-deoxy-7-phosphoheptulonate synthase: Cj0716.
2) 2-Dehydro-3-deoxy-D-arabino-heptonate 7-phosphate <=> 3-Dehydroquinate. 2-Dehydro-3-deoxy-D-arabino-heptonate 7-phosphate <=> 3-Dehydroquinate + Orthophosphate (R03083, EC 4.2.3.4). Catalysed by 3-dehydroquinate synthase: aroB (Cj1008c).
3) 3-Dehydroquinate <=> 3-Dehydroshikimate. 3-Dehydroquinate <=> 3-Dehydroshikimate + H2O (R03084, EC 4.2.1.10). Catalysed by 3-dehydroquinate dehydratase II: aroQ (Cj0066c).
4) 3-Dehydroshikimate <=> Shikimate. Shikimate + NADP+ <=> 3-Dehydroshikimate + NADPH + H+ (R02413, EC 1.1.1.25). Catalysed by shikimate dehydrogenase: aroE (Cj0405).
5) Shikimate <=> Shikimate 3-phosphate. ATP + Shikimate <=> ADP + Shikimate 3-phosphate (R02412, EC 2.7.1.71). Catalysed by shikimate kinase: aroK (Cj0387).
6) Shikimate 3-phosphate <=> 5-O-(1-Carboxyvinyl)-3-phosphoshikimate. Phosphoenolpyruvate + Shikimate 3-phosphate <=> Orthophosphate + 5-O-(1-Carboxyvinyl)-3-phosphoshikimate (R03460, EC 2.5.1.19). Catalysed by 3-phosphoshikimate 1-carboxyvinyltransferase: aroA (Cj0895c).
7) 5-O-(1-Carboxyvinyl)-3-phosphoshikimate <=> Chorismate. 5-O-(1-Carboxyvinyl)-3-phosphoshikimate <=> Chorismate + Orthophosphate (R01714, EC 4.2.3.5). Catalysed by chorismate synthase: aroC (Cj1634c).

Tryptophan biosynthesis, chorismate => tryptophan (module M00023, complete in this genome):
1) Chorismate <=> Anthranilate. Chorismate + Ammonia <=> Anthranilate + Pyruvate + H2O (R00985, EC 4.1.3.27). Catalysed by anthranilate synthase component I: trpE (Cj0345); anthranilate synthase/phosphoribosyltransferase: trpD (Cj0346). Alternatively: Chorismate + L-Glutamine <=> Anthranilate + Pyruvate + L-Glutamate (R00986, EC 4.1.3.27). Catalysed by anthranilate synthase component I: trpE; anthranilate synthase/phosphoribosyltransferase: trpD.
2) Anthranilate <=> N-(5-Phospho-D-ribosyl)anthranilate. N-(5-Phospho-D-ribosyl)anthranilate + Diphosphate <=> Anthranilate + 5-Phospho-alpha-D-ribose 1-diphosphate (R01073, EC 2.4.2.18). Catalysed by anthranilate synthase/phosphoribosyltransferase: trpD.
3) N-(5-Phospho-D-ribosyl)anthranilate <=> 1-(2-Carboxyphenylamino)-1-deoxy-D-ribulose 5-phosphate (R03509, EC 5.3.1.24). Catalysed by phosphoribosylanthranilate isomerase: trpF (Cj0347).
4) 1-(2-Carboxyphenylamino)-1-deoxy-D-ribulose 5-phosphate <=> Indoleglycerol phosphate. 1-(2-Carboxyphenylamino)-1-deoxy-D-ribulose 5-phosphate <=> Indoleglycerol phosphate + CO2 + H2O (R03508, EC 4.1.1.48). Catalysed by indole-3-glycerol phosphate synthase: trpC (Cj0498).
5) Indoleglycerol phosphate <=> L-Tryptophan. L-Serine + Indoleglycerol phosphate <=> L-Tryptophan + D-Glyceraldehyde 3-phosphate + H2O (R02722, EC 4.2.1.20). Catalysed by tryptophan synthase alpha chain: trpA (Cj0349); tryptophan synthase beta chain: trpB (Cj0348).

Threonine biosynthesis, aspartate => homoserine => threonine (module M00018, complete in this genome):
1) L-Aspartate <=> 4-Phospho-L-aspartate. ATP + L-Aspartate <=> ADP + 4-Phospho-L-aspartate (R00480, EC 2.7.2.4). Catalysed by aspartate kinase: lysC (Cj0582).
2) 4-Phospho-L-aspartate <=> L-Aspartate 4-semialdehyde. L-Aspartate 4-semialdehyde + Orthophosphate + NADP+ <=> 4-Phospho-L-aspartate + NADPH + H+ (R02291, EC 1.2.1.11). Catalysed by aspartate-semialdehyde dehydrogenase: asd (Cj1023c).
3) L-Aspartate 4-semialdehyde <=> L-Homoserine. L-Homoserine + NAD+ <=> L-Aspartate 4-semialdehyde + NADH + H+ (R01773, EC 1.1.1.3). Catalysed by homoserine dehydrogenase: hom (Cj0149c). Alternatively: L-Homoserine + NADP+ <=> L-Aspartate 4-semialdehyde + NADPH + H+ (R01775, EC 1.1.1.3). Catalysed by homoserine dehydrogenase: hom.
4) L-Homoserine <=> O-Phospho-L-homoserine. ATP + L-Homoserine <=> ADP + O-Phospho-L-homoserine (R01771, EC 2.7.1.39). Catalysed by homoserine kinase: thrB (Cj0134).
5) O-Phospho-L-homoserine <=> L-Threonine. O-Phospho-L-homoserine + H2O <=> L-Threonine + Orthophosphate (R01466, EC 4.2.3.1). Catalysed by threonine synthase: thrC (Cj0812).

Leucine biosynthesis, 2-oxoisovalerate => 2-oxoisocaproate (module M00432, complete in this genome):
1) 3-Methyl-2-oxobutanoic acid + Acetyl-CoA <=> alpha-Isopropylmalate. alpha-Isopropylmalate + CoA <=> Acetyl-CoA + 3-Methyl-2-oxobutanoic acid + H2O (R01213, EC 2.3.3.13). Catalysed by 2-isopropylmalate synthase: Cj0544, leuA (Cj1719c).
2) alpha-Isopropylmalate <=> (2R,3S)-3-Isopropylmalate. alpha-Isopropylmalate <=> 2-Isopropylmaleate + H2O (R03968, EC 4.2.1.33). Catalysed by 3-isopropylmalate/(R)-2-methylmalate dehydratase large subunit: leuC (Cj1717c); 3-isopropylmalate/(R)-2-methylmalate dehydratase small subunit: leuD (Cj1716c). Then: (2R,3S)-3-Isopropylmalate <=> 2-Isopropylmaleate + H2O (R04001, EC 4.2.1.33). Catalysed by 3-isopropylmalate/(R)-2-methylmalate dehydratase large subunit: leuC; 3-isopropylmalate/(R)-2-methylmalate dehydratase small subunit: leuD.
3) (2R,3S)-3-Isopropylmalate => 4-Methyl-2-oxopentanoate. (2R,3S)-3-Isopropylmalate + NAD+ <=> (2S)-2-Isopropyl-3-oxosuccinate + NADH + H+ (R04426, EC 1.1.1.85). Catalysed by 3-isopropylmalate dehydrogenase: leuB (Cj1718c). Then: 4-Methyl-2-oxopentanoate + CO2 <=> (2S)-2-Isopropyl-3-oxosuccinate (R01652). Non-enzymatic.

Cysteine biosynthesis, serine => cysteine (module M00021, complete in this genome):
1) L-Serine <=> O-Acetyl-L-serine. L-Serine + Acetyl-CoA <=> O-Acetyl-L-serine + CoA (R00586, EC 2.3.1.30). Catalysed by serine O-acetyltransferase: cysE (Cj0763c).
2) O-Acetyl-L-serine + Hydrogen sulfide <=> L-Cysteine. O-Acetyl-L-serine + Hydrogen sulfide <=> L-Cysteine + Acetate (R00897, EC 2.5.1.47). Catalysed by cysteine synthase: cysM (Cj0912c).

Riboflavin biosynthesis, plants and bacteria, GTP => riboflavin/FMN/FAD (module M00125, partly present):
1) GTP <=> 2,5-Diamino-6-(5-phospho-D-ribosylamino)pyrimidin-4(3H)-one. GTP + 4 H2O <=> Formate + 2,5-Diamino-6-(5-phospho-D-ribosylamino)pyrimidin-4(3H)-one + 2 Orthophosphate (R00425, EC 3.5.4.25). Catalysed by GTP cyclohydrolase II: ribA (Cj0996); 3,4-dihydroxy 2-butanone 4-phosphate synthase / GTP cyclohydrolase II: ribA (Cj0572).
2) 2,5-Diamino-6-(5-phospho-D-ribosylamino)pyrimidin-4(3H)-one <=> 5-Amino-6-(5'-phosphoribosylamino)uracil. 2,5-Diamino-6-(5-phospho-D-ribosylamino)pyrimidin-4(3H)-one + H2O <=> 5-Amino-6-(5'-phosphoribosylamino)uracil + Ammonia (R03459, EC 3.5.4.26). Catalysed by diaminohydroxyphosphoribosylaminopyrimidine deaminase / 5-amino-6-(5-phosphoribosylamino)uracil reductase: ribD (Cj1622).
3) 5-Amino-6-(5'-phosphoribosylamino)uracil <=> 5-Amino-6-(5'-phospho-D-ribitylamino)uracil. 5-Amino-6-(5'-phospho-D-ribitylamino)uracil + NADP+ <=> 5-Amino-6-(5'-phosphoribosylamino)uracil + NADPH + H+ (R03458, EC 1.1.1.193). Catalysed by diaminohydroxyphosphoribosylaminopyrimidine deaminase / 5-amino-6-(5-phosphoribosylamino)uracil reductase: ribD.
4) 5-Amino-6-(5'-phospho-D-ribitylamino)uracil <=> 5-Amino-6-(1-D-ribitylamino)uracil. Reaction R07280. No gene is listed for this step.
5) New starting compound: D-Ribulose 5-phosphate <=> L-3,4-Dihydroxybutan-2-one 4-phosphate. D-Ribulose 5-phosphate <=> L-3,4-Dihydroxybutan-2-one 4-phosphate + Formate (R07281, EC 4.1.99.12). Catalysed by 3,4-dihydroxy 2-butanone 4-phosphate synthase / GTP cyclohydrolase II: ribA.
6) 5-Amino-6-(1-D-ribitylamino)uracil + L-3,4-Dihydroxybutan-2-one 4-phosphate <=> 6,7-Dimethyl-8-(D-ribityl)lumazine. 5-Amino-6-(1-D-ribitylamino)uracil + L-3,4-Dihydroxybutan-2-one 4-phosphate <=> 6,7-Dimethyl-8-(D-ribityl)lumazine + 2 H2O + Orthophosphate (R04457, EC 2.5.1.78). Catalysed by 6,7-dimethyl-8-ribityllumazine synthase: ribH (Cj0383c).
7) 6,7-Dimethyl-8-(D-ribityl)lumazine <=> Riboflavin. 2 6,7-Dimethyl-8-(D-ribityl)lumazine <=> Riboflavin + 5-Amino-6-(1-D-ribitylamino)uracil (R00066, EC 2.5.1.9). Catalysed by riboflavin synthase: ribA (Cj1218c).
8) Riboflavin <=> FMN. ATP + Riboflavin <=> ADP + FMN (R00549, EC 2.7.1.26). Catalysed by riboflavin kinase / FMN adenylyltransferase: ribF (Cj0589).
9) FMN <=> FAD. ATP + FMN <=> Diphosphate + FAD (R00161, EC 2.7.7.2). Catalysed by riboflavin kinase / FMN adenylyltransferase: ribF.

C5 isoprenoid biosynthesis, non-mevalonate pathway (module M00096, partly present):
1) D-Glyceraldehyde 3-phosphate + Pyruvate <=> 1-Deoxy-D-xylulose 5-phosphate. Pyruvate + D-Glyceraldehyde 3-phosphate <=> 1-Deoxy-D-xylulose 5-phosphate + CO2 (R05636, EC 2.2.1.7). Catalysed by 1-deoxy-D-xylulose-5-phosphate synthase: dxs (Cj0321).
2) 1-Deoxy-D-xylulose 5-phosphate <=> 2-C-Methyl-D-erythritol 4-phosphate. 2-C-Methyl-D-erythritol 4-phosphate + NADP+ <=> 1-Deoxy-D-xylulose 5-phosphate + NADPH + H+ (R05688, EC 1.1.1.267). Catalysed by 1-deoxy-D-xylulose-5-phosphate reductoisomerase: dxr (Cj1346c).
3) 2-C-Methyl-D-erythritol 4-phosphate <=> 4-(Cytidine 5'-diphospho)-2-C-methyl-D-erythritol. 2-C-Methyl-D-erythritol 4-phosphate + CTP <=> 4-(Cytidine 5'-diphospho)-2-C-methyl-D-erythritol + Diphosphate (R05633, EC 2.7.7.60). Catalysed by 2-C-methyl-D-erythritol 4-phosphate cytidylyltransferase / 2-C-methyl-D-erythritol 2,4-cyclodiphosphate synthase: ispDF (Cj1607).
4) 4-(Cytidine 5'-diphospho)-2-C-methyl-D-erythritol <=> 2-Phospho-4-(cytidine 5'-diphospho)-2-C-methyl-D-erythritol. 4-(Cytidine 5'-diphospho)-2-C-methyl-D-erythritol + ATP <=> 2-Phospho-4-(cytidine 5'-diphospho)-2-C-methyl-D-erythritol + ADP (R05634, EC 2.7.1.148). Catalysed by 4-diphosphocytidyl-2-C-methyl-D-erythritol kinase: Cj1104.
5) 2-Phospho-4-(cytidine 5'-diphospho)-2-C-methyl-D-erythritol <=> 2-C-Methyl-D-erythritol 2,4-cyclodiphosphate. 2-Phospho-4-(cytidine 5'-diphospho)-2-C-methyl-D-erythritol <=> 2-C-Methyl-D-erythritol 2,4-cyclodiphosphate + CMP (R05637, EC 4.6.1.12). Catalysed by 2-C-methyl-D-erythritol 4-phosphate cytidylyltransferase / 2-C-methyl-D-erythritol 2,4-cyclodiphosphate synthase: ispDF.
6) 2-C-Methyl-D-erythritol 2,4-cyclodiphosphate <=> 1-Hydroxy-2-methyl-2-butenyl 4-diphosphate. 2-C-Methyl-D-erythritol 2,4-cyclodiphosphate + 2 Reduced ferredoxin <=> 1-Hydroxy-2-methyl-2-butenyl 4-diphosphate + H2O + 2 Oxidized ferredoxin (R08689, EC 1.17.7.1). Catalysed by (E)-4-hydroxy-3-methylbut-2-enyl-diphosphate synthase: ispG (Cj0686). Alternatively: 1-Hydroxy-2-methyl-2-butenyl 4-diphosphate + H2O + Oxidized flavodoxin <=> 2-C-Methyl-D-erythritol 2,4-cyclodiphosphate + Reduced flavodoxin (R10859, EC 1.17.7.3). Catalysed by (E)-4-hydroxy-3-methylbut-2-enyl-diphosphate synthase: ispG.
7) 1-Hydroxy-2-methyl-2-butenyl 4-diphosphate <=> Isopentenyl diphosphate. 1-Hydroxy-2-methyl-2-butenyl 4-diphosphate + 2 Reduced ferredoxin + 2 H+ <=> Isopentenyl diphosphate + 2 Oxidized ferredoxin + H2O (R05884, EC 1.17.7.4). Catalysed by 4-hydroxy-3-methylbut-2-en-1-yl diphosphate reductase: ispH (Cj0894c).
8) Isopentenyl diphosphate <=> Dimethylallyl diphosphate. Reaction R01123. No gene is listed for this step.

Lysine biosynthesis, DAP aminotransferase pathway, aspartate => lysine (module M00527, partly present):
1) L-Aspartate <=> 4-Phospho-L-aspartate. Reaction R00480 (lysC), as in step 1 of module M00018.
2) 4-Phospho-L-aspartate <=> L-Aspartate 4-semialdehyde. Reaction R02291 (asd), as in step 2 of module M00018.
3) L-Aspartate 4-semialdehyde <=> (2S,4S)-4-Hydroxy-2,3,4,5-tetrahydrodipicolinate. L-Aspartate 4-semialdehyde + Pyruvate <=> (2S,4S)-4-Hydroxy-2,3,4,5-tetrahydrodipicolinate + H2O (R10147, EC 4.3.3.7). Catalysed by 4-hydroxy-tetrahydrodipicolinate synthase: dapA (Cj0806).
4) (2S,4S)-4-Hydroxy-2,3,4,5-tetrahydrodipicolinate <=> 2,3,4,5-Tetrahydrodipicolinate. 2,3,4,5-Tetrahydrodipicolinate + NAD+ + H2O <=> (2S,4S)-4-Hydroxy-2,3,4,5-tetrahydrodipicolinate + NADH + H+ (R04198, EC 1.17.1.8). Catalysed by 4-hydroxy-tetrahydrodipicolinate reductase: dapB (Cj0197c). Alternatively: 2,3,4,5-Tetrahydrodipicolinate + NADP+ + H2O <=> (2S,4S)-4-Hydroxy-2,3,4,5-tetrahydrodipicolinate + NADPH + H+ (R04199, EC 1.17.1.8). Catalysed by 4-hydroxy-tetrahydrodipicolinate reductase: dapB.
5) 2,3,4,5-Tetrahydrodipicolinate <=> LL-2,6-Diaminoheptanedioate. Reaction R07613. No gene is listed for this step.
6) LL-2,6-Diaminoheptanedioate <=> meso-2,6-Diaminoheptanedioate (R02735, EC 5.1.1.7). Catalysed by diaminopimelate epimerase: dapF (Cj1531).
7) meso-2,6-Diaminoheptanedioate <=> L-Lysine. meso-2,6-Diaminoheptanedioate <=> L-Lysine + CO2 (R00451, EC 4.1.1.20). Catalysed by diaminopimelate decarboxylase: lysA (Cj0314).

Ornithine-ammonia cycle (module M00978, partly present):
1) Ammonia <=> L-Glutamine. ATP + L-Glutamate + Ammonia <=> ADP + Orthophosphate + L-Glutamine (R00253, EC 6.3.1.2). Catalysed by glutamine synthetase: glnA (Cj0699c).
2) L-Glutamine <=> Carbamoyl phosphate. 2 ATP + L-Glutamine + HCO3- + H2O <=> 2 ADP + Orthophosphate + L-Glutamate + Carbamoyl phosphate (R00575, EC 6.3.5.5). Catalysed by carbamoyl-phosphate synthase large subunit: carB (Cj0279); carbamoyl-phosphate synthase small subunit: carA (Cj1494c).
3) Carbamoyl phosphate <=> L-Citrulline. Carbamoyl phosphate + L-Ornithine <=> Orthophosphate + L-Citrulline (R01398, EC 2.1.3.3). Catalysed by ornithine carbamoyltransferase: argF (Cj0994c).
4) L-Citrulline <=> N-(L-Arginino)succinate. ATP + L-Citrulline + L-Aspartate <=> AMP + Diphosphate + N-(L-Arginino)succinate (R01954, EC 6.3.4.5). Catalysed by argininosuccinate synthase: argG (Cj0665c).
5) N-(L-Arginino)succinate <=> L-Arginine. N-(L-Arginino)succinate <=> Fumarate + L-Arginine (R01086, EC 4.3.2.1). Catalysed by argininosuccinate lyase: argH (Cj0931c).
6) L-Arginine <=> CO2 + Ammonia. Reaction R13308. No gene is listed for this step.

Glyoxylate cycle (module M00012, partly present):
1) Acetyl-CoA + Oxaloacetate <=> Citrate. Citrate + CoA <=> Acetyl-CoA + H2O + Oxaloacetate (R00351, EC 2.3.3.1). Catalysed by citrate synthase: gltA (Cj1682c).
2) Citrate <=> cis-Aconitate. Citrate <=> cis-Aconitate + H2O (R01325, EC 4.2.1.3). Catalysed by aconitate hydratase 2 / 2-methylisocitrate dehydratase: acnB (Cj0835c).
3) cis-Aconitate <=> Isocitrate. Isocitrate <=> cis-Aconitate + H2O (R01900, EC 4.2.1.3). Catalysed by aconitate hydratase 2 / 2-methylisocitrate dehydratase: acnB.
4) Isocitrate <=> Glyoxylate. Reaction R00479. No gene is listed for this step.
5) Acetyl-CoA + Glyoxylate => (S)-Malate. Reaction R00472 or R00473 then R10612. No gene is listed for this step.
6) (S)-Malate <=> Oxaloacetate. (S)-Malate + NAD+ <=> Oxaloacetate + NADH + H+ (R00342, EC 1.1.1.37). Catalysed by malate dehydrogenase: mdh (Cj0532).

Pantothenate biosynthesis, valine/L-aspartate => pantothenate (module M00119, partly present):
1) L-Valine <=> 3-Methyl-2-oxobutanoic acid. Reaction R01214 (ilvE), as in step 5 of module M00019.
2) 3-Methyl-2-oxobutanoic acid <=> 2-Dehydropantoate. 5,10-Methylenetetrahydrofolate + 3-Methyl-2-oxobutanoic acid + H2O <=> Tetrahydrofolate + 2-Dehydropantoate (R01226, EC 2.1.2.11). Catalysed by 3-methyl-2-oxobutanoate hydroxymethyltransferase: panB (Cj0298c).
3) 2-Dehydropantoate <=> (R)-Pantoate. Reaction R02472. No gene is listed for this step.
4) New starting compound: L-Aspartate <=> beta-Alanine. L-Aspartate <=> beta-Alanine + CO2 (R00489, EC 4.1.1.11). Catalysed by aspartate 1-decarboxylase: panD (Cj0296c).
5) (R)-Pantoate + beta-Alanine <=> Pantothenate. ATP + (R)-Pantoate + beta-Alanine <=> AMP + Diphosphate + Pantothenate (R02473, EC 6.3.2.1). Catalysed by pantoate--beta-alanine ligase: panC (Cj0297c).

C10-C20 isoprenoid biosynthesis, bacteria (module M00364, partly present):
1) Dimethylallyl diphosphate + Isopentenyl diphosphate <=> Geranyl diphosphate. Dimethylallyl diphosphate + Isopentenyl diphosphate <=> Diphosphate + Geranyl diphosphate (R01658, EC 2.5.1.1). Catalysed by geranylgeranyl diphosphate synthase, type II: ispA (Cj1644).
2) Geranyl diphosphate + Isopentenyl diphosphate <=> trans,trans-Farnesyl diphosphate. Geranyl diphosphate + Isopentenyl diphosphate <=> Diphosphate + trans,trans-Farnesyl diphosphate (R02003, EC 2.5.1.10). Catalysed by geranylgeranyl diphosphate synthase, type II: ispA.
3) trans,trans-Farnesyl diphosphate + Isopentenyl diphosphate <=> Geranylgeranyl diphosphate. trans,trans-Farnesyl diphosphate + Isopentenyl diphosphate <=> Diphosphate + Geranylgeranyl diphosphate (R02061, EC 2.5.1.29). Catalysed by geranylgeranyl diphosphate synthase, type II: ispA.

Further reactions:
  trans-Anhydromevalonate 5-phosphate <=> Isopentenyl phosphate. trans-Anhydromevalonate 5-phosphate <=> Isopentenyl phosphate + CO2 (R12895, EC 4.1.1.126). Catalysed by flavin prenyltransferase: Cj0768c.
  2-Phosphoglycolate <=> Glycolate. 2-Phosphoglycolate + H2O <=> Glycolate + Orthophosphate (R01334, EC 3.1.3.18). Catalysed by phosphoglycolate phosphatase: Cj1233, Cj1477c.
  Glycolate + Oxygen <=> Glyoxylate + Hydrogen peroxide (R00475, EC 1.1.3.15). Catalysed by glycolate dehydrogenase FAD-linked subunit: glcD (Cj1213c); glycolate dehydrogenase iron-sulfur subunit: Cj0991c.
  Hydrogen peroxide <=> Oxygen. 2 Hydrogen peroxide <=> Oxygen + 2 H2O (R00009, EC 1.11.1.6). Catalysed by catalase: katA (Cj1385).
  Glycine <=> L-Serine. 5,10-Methylenetetrahydrofolate + Glycine + H2O <=> Tetrahydrofolate + L-Serine (R00945, EC 2.1.2.1). Catalysed by glycine hydroxymethyltransferase: glyA (Cj0402).
  Demethylmenaquinol <=> Menaquinol. Demethylmenaquinol + S-Adenosyl-L-methionine <=> Menaquinol + S-Adenosyl-L-homocysteine (R09736, EC 2.1.1.163). Catalysed by demethylmenaquinone methyltransferase / 2-methoxy-6-polyprenyl-1,4-benzoquinol methylase: ubiE (Cj0324).
  4-Hydroxybenzoate + all-trans-Polyprenyl diphosphate <=> 4-Hydroxy-3-polyprenylbenzoate. all-trans-Polyprenyl diphosphate + 4-Hydroxybenzoate <=> 4-Hydroxy-3-polyprenylbenzoate + Diphosphate (R05000, EC 2.5.1.39). Catalysed by 4-hydroxybenzoate polyprenyltransferase: ubiA (Cj0164c).
  4-Hydroxy-3-polyprenylbenzoate <=> 2-Polyprenylphenol. 2-Polyprenylphenol + CO2 <=> 4-Hydroxy-3-polyprenylbenzoate (R04985, EC 4.1.1.98). Catalysed by 4-hydroxy-3-polyprenylbenzoate decarboxylase: ubiD (Cj0546); flavin prenyltransferase: Cj0768c.
  2-Methoxy-6-all-trans-polyprenyl-1,4-benzoquinol <=> 5-Methoxy-2-methyl-3-(all-trans-polyprenyl)benzene-1,4-diol. S-Adenosyl-L-methionine + 2-Methoxy-6-all-trans-polyprenyl-1,4-benzoquinol <=> S-Adenosyl-L-homocysteine + 5-Methoxy-2-methyl-3-(all-trans-polyprenyl)benzene-1,4-diol (R09737, EC 2.1.1.201). Catalysed by demethylmenaquinone methyltransferase / 2-methoxy-6-polyprenyl-1,4-benzoquinol methylase: ubiE.
  D-Mannose 6-phosphate <=> D-Mannose 1-phosphate (R01818, EC 5.4.2.8). Catalysed by phosphomannomutase / phosphoglucomutase: Cj1407c.
  Anthraniloyl-CoA <=> 2-Methylquinolin-4-ol. Anthraniloyl-CoA + 2 Malonyl-CoA <=> 2-Methylquinolin-4-ol + 3 CO2 + 3 CoA (R12049, EC 2.3.1.-). Catalysed by acyl carrier protein: acpP (Cj0441), acpP3 (Cj1304).
  Indoleglycerol phosphate <=> Indole. Indoleglycerol phosphate <=> Indole + D-Glyceraldehyde 3-phosphate (R02340, EC 4.2.1.20). Catalysed by tryptophan synthase alpha chain: trpA; tryptophan synthase beta chain: trpB.
  L-Methionine <=> S-Adenosyl-L-methionine. Orthophosphate + Diphosphate + S-Adenosyl-L-methionine <=> ATP + L-Methionine + H2O (R00177, EC 2.5.1.6). Catalysed by S-adenosylmethionine synthetase: metK (Cj1096c).
  dTDP-4-oxo-6-deoxy-D-glucose <=> dTDP-4-dehydro-beta-L-rhamnose (R06514, EC 5.1.3.13). Catalysed by dTDP-4-dehydrorhamnose 3,5-epimerase: rfbC (Cj1430c).
  Chorismate <=> Prephenate (R01715, EC 5.4.99.5). Catalysed by chorismate mutase / prephenate dehydratase: pheA (Cj0316).
  Prephenate <=> Phenylpyruvate. Prephenate <=> Phenylpyruvate + H2O + CO2 (R01373, EC 4.2.1.51). Catalysed by chorismate mutase / prephenate dehydratase: pheA.
